D-glucarate degradation II in an organism or community that the file does not name
Subsystem of ecoli_k12-draft (kshitijtandon/fisabio-gapseq-workshop), a genome-scale metabolic model of an organism or community that the file does not name. It holds 4 reactions and 11 genes.

1. D-Glucarate hydro-lyase, EC 4.2.1.40
   D-Glucarate -> H2O + 5-Dehydro-4-deoxy-D-glucarate  (cytosol)
   Genes: NP_417267.1 or NP_417268.1

2. 5-Dehydro-4-deoxy-D-glucarate hydro-lyase (decarboxylating), EC 4.2.1.41
   H+ + 5-Dehydro-4-deoxy-D-glucarate -> H2O + CO2 + 2,5-Dioxopentanoate  (cytosol)

3. 2,5-dioxopentanoate:NADP+ 5-oxidoreductase, EC 1.2.1.3, 1.1.1.70
   H2O + NADP + 2,5-Dioxopentanoate <-> 2 H+ + NADPH + 2-Oxoglutarate  (cytosol)
   Genes: NP_414846.1 or NP_415816.1 or NP_415903.4 or NP_415933.1 or NP_415961.1 or NP_416042.2 or NP_416260.1 or NP_417147.1 or NP_418045.4

4. D-glucarate hydro-lyase, EC 4.2.1.40
   D-Glucarate -> H2O + 2-Dehydro-3-deoxy-D-glucarate  (cytosol)
   Genes: NP_417267.1 or NP_417268.1